Galactose metabolism in Homo sapiens
Subsystem of ecModel_batch (SysBioChalmers/EnzymeConstrained_humanModels), a genome-scale metabolic model of Homo sapiens. It holds 48 reactions and 19 genes.

1. (arm)
   H2O + sucrose => pmet_HMR_4303  (extracellular)
   Genes: GAA or GANC

2. (No1)
   3.2873e-07 prot_P10253 + pmet_HMR_4303 => fructose + glucose  (extracellular)
   Genes: GAA

3. (No2)
   3.2873e-07 prot_Q8TET4 + pmet_HMR_4303 => fructose + glucose  (extracellular)
   Genes: GANC

4. (arm)
   galactosylglycerol + H2O => pmet_HMR_4416  (extracellular)
   Genes: GLA or GLB1 or RPL36A

5. (No1)
   pmet_HMR_4416 + 2.7778e-11 prot_P06280 => galactose + glycerol  (extracellular)
   Genes: GLA

6. (No2)
   pmet_HMR_4416 + 1.9069e-06 prot_P16278 => galactose + glycerol  (extracellular)
   Genes: GLB1

7. (No3)
   pmet_HMR_4416 + 2.7778e-11 prot_P83881 => galactose + glycerol  (extracellular)
   Genes: RPL36A

8. (arm)
   glucose + UDP-galactose => pmet_HMR_7674  (Golgi apparatus)
   Genes: B4GALT1 or B4GALT2

9. (No1)
   pmet_HMR_7674 [Golgi apparatus] + 5.4616e-08 prot_P15291 [extracellular] => H+ [Golgi apparatus] + lactose [Golgi apparatus] + UDP [Golgi apparatus]
   Genes: B4GALT1

10. (No2)
   pmet_HMR_7674 [Golgi apparatus] + 5.4616e-08 prot_O60909 [extracellular] => H+ [Golgi apparatus] + lactose [Golgi apparatus] + UDP [Golgi apparatus]
   Genes: B4GALT2

11. (No1)
   glucose-1-phosphate [cytosol] + H+ [cytosol] + UTP [cytosol] + 2.9728e-06 prot_Q16851 [extracellular] => PPi [cytosol] + UDP-glucose [cytosol]
   Genes: UGP2

12. (No1)
   galactose-1-phosphate [cytosol] + UDP-glucose [cytosol] + 2.8345e-06 prot_P07902 [extracellular] => glucose-1-phosphate [cytosol] + UDP-galactose [cytosol]
   Genes: GALT

13. (No1)
   glucose-1-phosphate [cytosol] + UDP-galactose [cytosol] + 9.8155e-07 prot_P07902 [extracellular] => alpha-D-galactose-1-phosphate [cytosol] + UDP-glucose [cytosol]
   Genes: GALT

14. (No1)
   alpha-D-galactose-1-phosphate [cytosol] + H+ [cytosol] + UTP [cytosol] + 2.8345e-06 prot_P07902 [extracellular] => PPi [cytosol] + UDP-galactose [cytosol]
   Genes: GALT

15. (No1)
   UDP-galactose [cytosol] + 4.4587e-09 prot_Q14376 [extracellular] => UDP-glucose [cytosol]
   Genes: GALE

16. (reversible) (No1)
   UDP-glucose [cytosol] + 4.4587e-09 prot_Q14376 [extracellular] => UDP-galactose [cytosol]
   Genes: GALE

17. (reversible) (No1)
   alpha-D-galactose-1-phosphate [cytosol] + UDP-glucose [cytosol] + 2.8345e-06 prot_P07902 [extracellular] => glucose-1-phosphate [cytosol] + UDP-galactose [cytosol]
   Genes: GALT

18. (arm)
   ATP + galactose => pmet_HMR_4130  (cytosol)
   Genes: GALK1 or GALK2

19. (No1)
   pmet_HMR_4130 [cytosol] + 3.1928e-05 prot_P51570 [extracellular] => ADP [cytosol] + alpha-D-galactose-1-phosphate [cytosol] + H+ [cytosol]
   Genes: GALK1

20. (No2)
   pmet_HMR_4130 [cytosol] + 0.00011111 prot_Q01415 [extracellular] => ADP [cytosol] + alpha-D-galactose-1-phosphate [cytosol] + H+ [cytosol]
   Genes: GALK2

21. (arm)
   ATP + galactose => pmet_HMR_4414  (cytosol)
   Genes: GALK1 or GALK2 or FAM227B

22. (No1)
   3.1928e-05 prot_P51570 [extracellular] + pmet_HMR_4414 [cytosol] => ADP [cytosol] + galactose-1-phosphate [cytosol] + H+ [cytosol]
   Genes: GALK1

23. (No2)
   0.00011111 prot_Q01415 [extracellular] + pmet_HMR_4414 [cytosol] => ADP [cytosol] + galactose-1-phosphate [cytosol] + H+ [cytosol]
   Genes: GALK2

24. (No3)
   pmet_HMR_4414 [cytosol] + 3.1928e-05 prot_Q96M60 [extracellular] => ADP [cytosol] + galactose-1-phosphate [cytosol] + H+ [cytosol]
   Genes: FAM227B

25. (arm)
   CDP + H+ + tagatose-1,6-bisphosphate => pmet_HMR_4774  (cytosol)
   Genes: PFKP or PFKL or PFKM

26. (No1)
   7.7809e-07 prot_Q01813 [extracellular] + pmet_HMR_4774 [cytosol] => CTP [cytosol] + D-tagatose-6-phosphate [cytosol]
   Genes: PFKP

27. (reversible) (arm)
   CTP + D-tagatose-6-phosphate => pmet_HMR_4774_REV  (cytosol)
   Genes: PFKP or PFKL or PFKM

28. (reversible) (No1)
   7.7809e-07 prot_Q01813 [extracellular] + pmet_HMR_4774_REV [cytosol] => CDP [cytosol] + H+ [cytosol] + tagatose-1,6-bisphosphate [cytosol]
   Genes: PFKP

29. (reversible) (arm)
   H+ + IDP + tagatose-1,6-bisphosphate => pmet_HMR_4775_REV  (cytosol)
   Genes: PFKP or PFKL or PFKM

30. (reversible) (No1)
   7.7809e-07 prot_Q01813 [extracellular] + pmet_HMR_4775_REV [cytosol] => D-tagatose-6-phosphate [cytosol] + ITP [cytosol]
   Genes: PFKP

31. (arm)
   D-tagatose-6-phosphate + ITP => pmet_HMR_4775  (cytosol)
   Genes: PFKP or PFKL or PFKM

32. (No1)
   7.7809e-07 prot_Q01813 [extracellular] + pmet_HMR_4775 [cytosol] => H+ [cytosol] + IDP [cytosol] + tagatose-1,6-bisphosphate [cytosol]
   Genes: PFKP

33. (No2)
   7.7809e-07 prot_P17858 [extracellular] + pmet_HMR_4775 [cytosol] => H+ [cytosol] + IDP [cytosol] + tagatose-1,6-bisphosphate [cytosol]
   Genes: PFKL

34. (No3)
   7.7809e-07 prot_P08237 [extracellular] + pmet_HMR_4775 [cytosol] => H+ [cytosol] + IDP [cytosol] + tagatose-1,6-bisphosphate [cytosol]
   Genes: PFKM

35. (No1)
   D-tagatose-6-phosphate [cytosol] + 4.6529e-06 prot_P04075 [extracellular] => DHAP [cytosol] + glyceraldehyde [cytosol]
   Genes: ALDOA

36. (reversible) (No1)
   DHAP [cytosol] + glyceraldehyde [cytosol] + 4.6529e-06 prot_P04075 [extracellular] => D-tagatose-6-phosphate [cytosol]
   Genes: ALDOA

37. (reversible) (No2)
   7.7809e-07 prot_P17858 [extracellular] + pmet_HMR_4775_REV [cytosol] => D-tagatose-6-phosphate [cytosol] + ITP [cytosol]
   Genes: PFKL

38. (reversible) (No3)
   7.7809e-07 prot_P08237 [extracellular] + pmet_HMR_4775_REV [cytosol] => D-tagatose-6-phosphate [cytosol] + ITP [cytosol]
   Genes: PFKM

39. (reversible) (No2)
   7.7809e-07 prot_P17858 [extracellular] + pmet_HMR_4774_REV [cytosol] => CDP [cytosol] + H+ [cytosol] + tagatose-1,6-bisphosphate [cytosol]
   Genes: PFKL

40. (reversible) (No3)
   7.7809e-07 prot_P08237 [extracellular] + pmet_HMR_4774_REV [cytosol] => CDP [cytosol] + H+ [cytosol] + tagatose-1,6-bisphosphate [cytosol]
   Genes: PFKM

41. (No2)
   7.7809e-07 prot_P17858 [extracellular] + pmet_HMR_4774 [cytosol] => CTP [cytosol] + D-tagatose-6-phosphate [cytosol]
   Genes: PFKL

42. (No3)
   7.7809e-07 prot_P08237 [extracellular] + pmet_HMR_4774 [cytosol] => CTP [cytosol] + D-tagatose-6-phosphate [cytosol]
   Genes: PFKM

43. (arm)
   galactose + H+ + NADPH => pmet_HMR_8766  (cytosol)
   Genes: AKR1B1 or AKR1B10

44. (No1)
   pmet_HMR_8766 [cytosol] + 1.9425e-06 prot_P15121 [extracellular] => galactitol [cytosol] + NADP+ [cytosol]
   Genes: AKR1B1

45. (reversible) (arm)
   galactitol + NADP+ => pmet_HMR_8766_REV  (cytosol)
   Genes: AKR1B1 or AKR1B10

46. (reversible) (No1)
   1.9425e-06 prot_P15121 [extracellular] + pmet_HMR_8766_REV [cytosol] => galactose [cytosol] + H+ [cytosol] + NADPH [cytosol]
   Genes: AKR1B1

47. (reversible) (No2)
   1.1067e-06 prot_O60218 [extracellular] + pmet_HMR_8766_REV [cytosol] => galactose [cytosol] + H+ [cytosol] + NADPH [cytosol]
   Genes: AKR1B10

48. (No2)
   pmet_HMR_8766 [cytosol] + 1.5518e-06 prot_O60218 [extracellular] => galactitol [cytosol] + NADP+ [cytosol]
   Genes: AKR1B10